Phosphatidylcholine Biosynthesis PC(20:1(11Z)/18:1(9Z)) (PW168175)

Organism: Rattus norvegicus
Category: Metabolic
Propagated by homology from PW015470

Reactions among these elements
1. Ethanolamine + Adenosine triphosphate => O-Phosphoethanolamine + Adenosine diphosphate + Hydrogen Ion; enzyme: Choline/ethanolamine kinase (Chka)
2. Cytidine triphosphate + O-Phosphoethanolamine => Pyrophosphate + CDP-ethanolamine; enzyme: Ethanolamine-phosphate cytidylyltransferase (Pcyt2)
3. CDP-ethanolamine + DG(20:1(11Z)/18:1(9Z)/0:0) => Cytidine monophosphate + PE(20:1(11Z)/18:1(9Z)); enzyme: Choline/ethanolaminephosphotransferase
4. S-Adenosylmethionine + PE(20:1(11Z)/18:1(9Z)) => S-Adenosylhomocysteine + PE-NMe(20:1(11Z)/18:1(9Z)); enzyme: Phosphatidylethanolamine N-methyltransferase
5. PE-NMe(20:1(11Z)/18:1(9Z)) + S-Adenosylmethionine => PE-NMe2(20:1(11Z)/18:1(9Z)) + S-Adenosylhomocysteine; enzyme: Phosphatidylethanolamine N-methyltransferase
6. S-Adenosylmethionine + PE-NMe2(20:1(11Z)/18:1(9Z)) => S-Adenosylhomocysteine + PC(20:1(11Z)/18:1(9Z)); enzyme: Phosphatidylethanolamine N-methyltransferase
7. Choline + Adenosine triphosphate => Phosphorylcholine + Adenosine diphosphate; enzyme: Choline/ethanolamine kinase (Chka)
8. Phosphorylcholine + Cytidine triphosphate + Hydrogen Ion => CDP-Choline + Pyrophosphate; enzyme: Choline-phosphate cytidylyltransferase (Pcyt1a)
9. CDP-Choline + DG(20:1(11Z)/18:1(9Z)/0:0) => Cytidine monophosphate + Hydrogen Ion + PC(20:1(11Z)/18:1(9Z)); enzyme: Choline/ethanolaminephosphotransferase
10. Phosphorylcholine => CDP-Choline; enzyme: Choline-phosphate cytidylyltransferase A (Pcyt2)
11. PS(20:1(11Z)/18:1(9Z)) => PE(20:1(11Z)/18:1(9Z)) + Carbon dioxide; enzyme: Phosphatidylserine decarboxylase

Proteins
Ethanolamine-phosphate cytidylyltransferase (Pcyt2, Q6AZ30); Ethanolamine-phosphate cytidylyltransferase (Pcyt2, O88637); Phosphatidylethanolamine N-methyltransferase (Pemt, Q08388); Phosphatidylethanolamine N-methyltransferase (Pemt, Q5BK89); Choline-phosphate cytidylyltransferase; Choline/ethanolamine kinase; Choline/EthanolaminePhosphoTransferase

Genes in the diagram
Pcyt1b, Etnk2, Selenoi, Pisd

Metabolites
Adenosine diphosphate; Adenosine triphosphate; Carbon dioxide; CDP-Choline; CDP-ethanolamine; Choline; Cytidine monophosphate; Cytidine triphosphate; DG(20:1(11Z)/18:1(9Z)/0:0); Ethanolamine; Hydrogen Ion; O-Phosphoethanolamine; PC(20:1(11Z)/18:1(9Z)); PE(20:1(11Z)/18:1(9Z)); PE-NMe(20:1(11Z)/18:1(9Z)); PE-NMe2(20:1(11Z)/18:1(9Z)); Phosphorylcholine; PS(20:1(11Z)/18:1(9Z)); Pyrophosphate; S-Adenosylhomocysteine; S-Adenosylmethionine

Summary
Phosphatidylcholines (PC) are a class of phospholipids that incorporate a phosphocholine headgroup into a diacylglycerol backbone. They are the most abundant phospholipid in eukaryotic cell membranes and has both structural and signalling roles. In eukaryotes, there exist two phosphatidylcholine biosynthesis pathways: the Kennedy pathway and the methylation pathway. The Kennedy pathway begins with the direct phosphorylation of free choline into phosphocholine followed by conversion into CDP-choline and subsequently phosphatidylcholine. It is the major synthesis route in animals. The methylation pathway involves the 3 successive methylations of phosphatidylethanolamine to form phosphatidylcholine. The first reaction of the Kennedy pathway involves the cytosol-localized enzyme choline/ethanolamine kinase catalyzing the conversion of choline into phosphocholine. Second, choline-phosphate cytidylyltransferase, localized to the endoplasmic reticulum membrane, catalyzes the conversion of phosphocholine to CDP-choline. Last, choline/ethanolaminephosphotransferase catalyzes phosphatidylcholine biosynthesis from CDP-choline. It requires either magnesium or manganese ions as cofactors. A parallel Kennedy pathway forms phosphatidylethanolamine from ethanolamine - the only difference being a different enzyme, ethanolamine-phosphate cytidylyltransferase, catalyzing the second step. Phosphatidylethanolamine is also synthesized from phosphatidylserine in the mitochondrial membrane by phosphatidylserine decarboxylase. Phosphatidylethanolamine funnels into the methylation pathway in which phosphatidylethanolamine N-methyltransferase (PEMT) then catalyzes three sequential N-methylation steps to convert phosphatidylethanolamine to phosphatidylcholine. PEMT uses S-adenosyl-L-methionine as a methyl donor.